AGORA2 Klebsiella pneumoniae UHKPC 52: Biotin metabolism
Organism: Klebsiella pneumoniae UHKPC 52
9 reactions and 18 genes.
Reactions are grouped by the subsystem they have in other AGORA2 strains.

1. 8-amino-7-oxononanoate synthase, EC 2.3.1.47
   L-alanine + H+ + Pimeloyl-CoA <-> 8-Amino-7-oxononanoate + CO2 + CoA  (cytoplasm)
   Genes: Y974_RS02495 or WP_004151700.1

2. adenosylmethionine-8-amino-7-oxononanoate transaminase, EC 2.6.1.62
   8-Amino-7-oxononanoate + S-Adenosyl-L-methionine <-> S-Adenosyl-4-methylthio-2-oxobutanoate + 7,8-Diaminononanoate  (cytoplasm)
   Genes: Y974_RS02505

3. dethiobiotin synthase, EC 6.3.3.3
   ATP + CO2 + 7,8-Diaminononanoate -> ADP + Dethiobiotin + 3 H+ + phosphate  (cytoplasm)
   Genes: Y974_RS23375 or Y974_RS02485

4. Biotin synthase, EC 2.8.1.6
   S-Adenosyl-L-methionine + Dethiobiotin + Sulfur -> Biotin + 5-Deoxyadenosine + H+ + L-methionine  (cytoplasm)
   Genes: WP_002895580.1 or Y974_RS02500

5. Biotin-amide amidohydrolase
   Biotin amide + H2O <-> Biotin + Ammonium  (cytoplasm)
   Genes: Y974_RS22520 or Y974_RS09910 or WP_002883011.1

6. Biotin sulfoxide reductase, EC 1.-.-.-
   d-biotin d-sulfoxide + H+ + NADH -> Biotin + H2O + NAD+  (cytoplasm)
   Genes: WP_004151652.1 or Y974_RS11555 or Y974_RS03240 or WP_004152428.1

7. Biotin sulfoxide reductase, EC 1.-.-.-
   d-biotin d-sulfoxide + H+ + NADPH -> Biotin + H2O + NADP+  (cytoplasm)
   Genes: WP_004151652.1 or Y974_RS03240 or WP_004152428.1 or Y974_RS11555

8. biotin-carboxyl-carrier-protein:carbon-dioxide ligase (ADP-forming)
   Holocarboxylase (biotin covalent bound to Lys residue of apoC) + ATP + Bicarbonate -> ADP + Carboxybiotin-carboxyl-carrier protein + H+ + phosphate  (cytoplasm)
   Genes: (Y974_RS09385 and Y974_RS12875 and Y974_RS12880 and unknown gene) or WP_004143002.1

9. Biotinidase (Biotin), EC 3.5.1.12
   Biocytin + H2O -> Biotin + L-lysine  (cytoplasm)
   Genes: Y974_RS22520 or Y974_RS09910 or WP_002883011.1

Genes: Y974_RS02505, Y974_RS02495, WP_004151700.1, Y974_RS22520, Y974_RS09910, WP_002883011.1, WP_004151652.1, Y974_RS11555, Y974_RS03240, WP_004152428.1, Y974_RS09385, Y974_RS12875, Y974_RS12880, WP_004143002.1, WP_002895580.1, Y974_RS02500, Y974_RS23375, Y974_RS02485